Cardiolipin Biosynthesis CL(18:1(9Z)/22:5(7Z,10Z,13Z,16Z,19Z)/18:2(9Z,12Z)/14:0) (PW217835)

Organism: Homo sapiens
Category: Metabolic

Summary:
Cardiolipin (CL) is an important component of the inner mitochondrial membrane where it constitutes about 20% of the total lipid composition. It is essential for the optimal function of numerous enzymes that are involved in mitochondrial energy metabolism (Wikipedia). Cardiolipin biosynthesis occurs mainly in the mitochondria, but there also exists an alternative synthesis route for CDP-diacylglycerol that takes place in the endoplasmic reticulum. This second route may supplement this pathway. All membrane-localized enzymes are coloured dark green in the image. First, dihydroxyacetone phosphate (or glycerone phosphate) from glycolysis is used by the cytosolic enzyme glycerol-3-phosphate dehydrogenase [NAD(+)] to synthesize sn-glycerol 3-phosphate. Second, the mitochondrial outer membrane enzyme glycerol-3-phosphate acyltransferase esterifies an acyl-group to the sn-1 position of sn-glycerol 3-phosphate to form 1-acyl-sn-glycerol 3-phosphate (lysophosphatidic acid or LPA). Third, the enzyme 1-acyl-sn-glycerol-3-phosphate acyltransferase converts LPA into phosphatidic acid (PA or 1,2-diacyl-sn-glycerol 3-phosphate) by esterifying an acyl-group to the sn-2 position of the glycerol backbone. PA is then transferred to the inner mitochondrial membrane to continue cardiolipin synthesis. Fourth, magnesium-dependent phosphatidate cytidylyltransferase catalyzes the conversion of PA into CDP-diacylglycerol. Fifth, CDP-diacylglycerol--glycerol-3-phosphate 3-phosphatidyltransferase synthesizes phosphatidylglycerophosphate (PGP). Sixth, phosphatidylglycerophosphatase and protein-tyrosine phosphatase dephosphorylates PGP to form phosphatidylglycerol (PG). Last, cardiolipin synthase catalyzes the synthesis of cardiolipin by transferring a phosphatidyl group from a second CDP-diacylglycerol to PG. It requires a divalent metal cation cofactor.

Proteins:
Glycerol-3-phosphate dehydrogenase [NAD(+)], cytoplasmic (GPD1, P21695); 1-Acyl-sn-glycerol-3-phosphate acyltransferase epsilon (AGPAT5, Q9NUQ2); Phosphatidate cytidylyltransferase 2 (CDS2, O95674); CDP-diacylglycerol--glycerol-3-phosphate 3-phosphatidyltransferase, mitochondrial (PGS1, Q32NB8); Phosphatidylglycerophosphatase and protein-tyrosine phosphatase 1 (PTPMT1, Q8WUK0); Cardiolipin synthase (CRLS1, Q9UJA2); Glycerol-3-phosphate acyltransferase

Genes in the diagram:
GPAM

Metabolites:
CDP-DG(18:1(9Z)/22:5(7Z,10Z,13Z,16Z,19Z)); Clupanodonoyl-CoA; Coenzyme A; Cytidine monophosphate; Cytidine triphosphate; Dihydroxyacetone phosphate; Glycerol 3-phosphate; Hydrogen Ion; LysoPA(18:1(9Z)/0:0); NAD; NADH; Oleoyl-CoA; PA(18:1(9Z)/22:5(7Z,10Z,13Z,16Z,19Z)); PG(16:0/16:0); PGP(18:1(9Z)/22:5(7Z,10Z,13Z,16Z,19Z)); Phosphate; Pyrophosphate; Water

Reactions among these elements:
1. Dihydroxyacetone phosphate + NADH => Glycerol 3-phosphate + NAD; enzyme: Glycerol-3-phosphate dehydrogenase [NAD(+)], cytoplasmic (GPD1)
2. Oleoyl-CoA + Glycerol 3-phosphate => Coenzyme A + LysoPA(18:1(9Z)/0:0); enzyme: Glycerol-3-phosphate acyltransferase (GPAM), glycerol-3-phosphate acyltransferase
3. LysoPA(18:1(9Z)/0:0) + Clupanodonoyl-CoA => PA(18:1(9Z)/22:5(7Z,10Z,13Z,16Z,19Z)) + Coenzyme A; enzyme: 1-Acyl-sn-glycerol-3-phosphate acyltransferase epsilon (AGPAT5)
4. Cytidine triphosphate + PA(18:1(9Z)/22:5(7Z,10Z,13Z,16Z,19Z)) => Pyrophosphate + CDP-DG(18:1(9Z)/22:5(7Z,10Z,13Z,16Z,19Z)); enzyme: Phosphatidate cytidylyltransferase 2 (CDS2)
5. CDP-DG(18:1(9Z)/22:5(7Z,10Z,13Z,16Z,19Z)) + Glycerol 3-phosphate => PGP(18:1(9Z)/22:5(7Z,10Z,13Z,16Z,19Z)) + Cytidine monophosphate; enzyme: CDP-diacylglycerol--glycerol-3-phosphate 3-phosphatidyltransferase, mitochondrial (PGS1)

References:
PMID 16678169, PMID 21173190, PMID 22409430, PMID 18238778